AGORA2 Bacillus thuringiensis IBL 4222: Propanoate metabolism
Organism: Bacillus thuringiensis IBL 4222
9 reactions and 17 genes.

1. Acetoacetyl Coenzyme A:Acetate Coa-Transferase (AACOAT), EC 6.2.1.16
   Acetoacetate + ATP + CoA => Acetoacetyl-CoA + AMP + Diphosphate  (cytosol)
   Genes: (BTHUR0014_RS25720 or BTHUR0014_RS12290 or BTHUR0014_RS04130 or BTHUR0014_RS21000 or BTHUR0014_RS15355 or BTHUR0014_RS16300 or BTHUR0014_RS33050 or BTHUR0014_RS28880) and BTHUR0014_RS11600
   Rhea 16120; KEGG R01357; MetaNetX MNXR95136

2. 2-Oxobutanoate formate lyase (OBTFL), EC 2.3.1.54
   2-Oxobutanoate + CoA => Formate + Propanoyl-CoA  (cytosol)
   Genes: BTHUR0014_RS02200
   MetaNetX MNXR3938

3. 2-Methylcitrate Synthase (MCITS), EC 2.3.3.5
   H2O + Oxaloacetate + Propanoyl-CoA => 2-methylcitrate(3-) + CoA + H+  (cytosol)
   Genes: BTHUR0014_RS10840
   Rhea 23783; KEGG R00931; MetaNetX MNXR101417

4. 2-methylcitrate dehydratase (MCITD), EC 4.2.1.79
   2-methylcitrate(3-) => (Z)-but-2-ene-1,2,3-tricarboxylate + H2O  (cytosol)
   Genes: BTHUR0014_RS10845
   MetaNetX MNXR33677

5. 2-Methylisocitrate Dehydratase (MICITDr), EC 4.2.1.99
   (Z)-but-2-ene-1,2,3-tricarboxylate + H2O <=> (2S,3R)-3-hydroxybutane-1,2,3-tricarboxylate  (cytosol)
   Genes: BTHUR0014_RS16360
   MetaNetX MNXR3548

6. methylisocitrate lyase (MCITL2), EC 4.1.3.30
   (2S,3R)-3-hydroxybutane-1,2,3-tricarboxylate <=> Pyruvate + Succinate  (cytosol)
   Genes: BTHUR0014_RS10850
   MetaNetX MNXR3442

7. Phosphate acetyltransferase (PTA2), EC 2.3.1.8
   phosphate + Propanoyl-CoA => CoA + Propanoyl phosphate  (cytosol)
   Genes: BTHUR0014_RS25040
   MetaNetX MNXR4501

8. Propionate kinase (PPAKr), EC 2.7.2.1
   ADP + Propanoyl phosphate <=> ATP + Propionate  (cytosol)
   Genes: BTHUR0014_RS21760
   MetaNetX MNXR4375

9. Acetate Coenzyme A Ligase (ADP-Forming) (ACCOAL), EC 6.2.1.13
   ATP + CoA + Propionate => ADP + phosphate + Propanoyl-CoA  (cytosol)
   Genes: BTHUR0014_RS21645 and unknown gene
   MetaNetX MNXR95221